One subsystem of AGORA2 Lactobacillus helveticus DPC 4571, a genome-scale metabolic model of Lactobacillus helveticus DPC 4571, version 2.01: 12 reactions and 19 genes.
Reactions are grouped by the subsystem they have in other AGORA2 strains.

reaction | equation | compartment | EC | gene rule | PMID
Carbamoyl-Phosphate Synthase (Glutamine-Hydrolysing) | 2 ATP + L-glutamine + H2O + Bicarbonate → 2 ADP + Carbamoyl phosphate + L-glutamate + 2 H+ + phosphate | cytoplasm | 6.3.5.5 | 405566.6.1327_1.peg or 405566.6.1328_4.peg or 405566.6.1522_1.peg or 405566.6.1523_4.peg or 405566.6.2096_1.peg or 405566.6.2097_1.peg | -
aspartate carbamoyltransferase | L-aspartate + Carbamoyl phosphate → N-Carbamoyl-L-aspartate + H+ + phosphate | cytoplasm | 2.1.3.2 | 405566.6.1525_5.peg | -
Dihydroorotase | (S)-dihydroorotate + H2O ⇌ N-Carbamoyl-L-aspartate + H+ | cytoplasm | 3.5.2.3 | 405566.6.1524_6.peg | -
CTP Synthase (Glutamine) | ATP + L-glutamine + H2O + UTP → ADP + CTP + L-glutamate + 2 H+ + phosphate | cytoplasm | 6.3.4.2 | 405566.6.256_19.peg | -
Fumarate dependent DHORD | (S)-dihydroorotate + Fumarate → Orotate + Succinate | cytoplasm | 1.3.98.1 | 405566.6.1528_9.peg | -
Orotidine-5-phosphate pyrophosphate phosphoribosyltransferase | Orotate + 5-Phospho-alpha-D-ribose 1-diphosphate → Orotidine 5-phosphate + Diphosphate | cytoplasm | 2.4.2.10 | 405566.6.1530_13.peg | -
Orotidine-5-Phosphate Decarboxylase | H+ + Orotidine 5-phosphate → CO2 + UMP | cytoplasm | 4.1.1.23 | 405566.6.1529_14.peg | -
(S)-Dihydroorotateoxygen oxidoreductase | (S)-dihydroorotate + O2 → Hydrogen peroxide + Orotate | cytoplasm | 1.3.3.1 | 405566.17.peg.1547 | -
Uridine Kinase (ATP:Uridine) | ATP + Uridine → ADP + H+ + UMP | cytoplasm | 2.7.1.213, 2.7.1.48 | 405566.17.peg.627 | -
uridine kinase (GTP:Uridine) | GTP + Uridine → GDP + H+ + UMP | cytoplasm | 2.7.1.48 | 405566.17.peg.627 | -
uridine kinase (ITP:Uridine) | ITP(3-) + Uridine → H+ + IDP(3-) + UMP | cytoplasm | 2.7.1.48 | 405566.17.peg.627 | -
yUMP synthetase | alpha-D-Ribose 5-phosphate + uracil ⇌ H2O + Pseudouridine 5-phosphate | cytoplasm | 4.2.1.70 | (405566.17.peg.362 and 405566.17.peg.1437) or (405566.17.peg.884 and 405566.17.peg.1350 and 405566.17.peg.1119) | -

Subsystem: Pyrimidine synthesis